AGORA2 Streptococcus agalactiae FSL S3 026: Vitamin B12 metabolism
Organism: Streptococcus agalactiae FSL S3 026
10 reactions.

1. Cobinamide adenyltransferase, EC 2.5.1.17
   ATP + Cobinamide + H+ <=> Adenosyl cobinamide + triphosphate(5-)  (cytosol)

2. Adenosyl cobinamide kinase, EC 2.7.1.156
   Adenosyl cobinamide + ATP => Adenosyl cobinamide phosphate + ADP + H+  (cytosol)

3. Adenosyl cobinamide phosphate guanyltransferase, EC 2.7.1.156
   Adenosyl cobinamide phosphate + GTP + H+ => Adenosine-GDP-cobinamide + Diphosphate  (cytosol)

4. Adenosylcobalamin 5-phosphate synthase, EC 3.1.3.73
   Adenosine-GDP-cobinamide + N1-(alpha-D-ribosyl)-5,6-dimethylbenzimidazole => Adenosylcobalamin + GMP + H+  (cytosol)

5. Oxygen Independent coproporphyrinogen-III oxidase, EC 1.3.99.22
   2 S-Adenosyl-L-methionine + Coproporphyrinogen III => 2 CO2 + 2 5-Deoxyadenosine + 2 L-methionine + Protoporphyrinogen IX  (cytosol)

6. protoporphyrinogen oxidase (anaerobic), EC 1.3.3.4
   3 Fumarate + Protoporphyrinogen IX => Protoporphyrin + 3 Succinate  (cytosol)

7. alpha-ribazole 5-phosphate phosphatase, EC 3.1.3.-
   N1-(5-Phospho-alpha-D-ribosyl)-5,6-dimethylbenzimidazole + H2O => phosphate + N1-(alpha-D-ribosyl)-5,6-dimethylbenzimidazole  (cytosol)

8. uroporphyrinogen methyltransferase, EC 2.1.1.107
   2 S-Adenosyl-L-methionine + Uroporphyrinogen III => 2 S-Adenosyl-L-homocysteine + dihydrosirohydrochlorin + H+  (cytosol)

9. sirohydrochlorin dehydrogenase (NAD), EC 1.3.1.76, 2.1.1.107
   dihydrosirohydrochlorin + NAD+ => H+ + NADH + sirohydrochlorin  (cytosol)

10. sirohydrochlorin ferrochelatase, EC 2.1.1.107, 1.3.1.76, 4.99.1.4
   Fe2+ + sirohydrochlorin => 3 H+ + Siroheme  (cytosol)